One subsystem of AGORA2 Klebsiella pneumoniae JH1, a genome-scale metabolic model of Klebsiella pneumoniae JH1, version 2.01: 8 reactions and 12 genes.
Reactions are grouped by the subsystem they have in other AGORA2 strains.

- L-ascorbate-6-phosphate + H2O → 3-keto-L-gulonate-6-phosphate + H+ in the cytoplasm. L-ascorbate 6-phosphate lactonase (EC 3.1.1.-), encoded by JH1_RS0117910.
- 2,5-diketo-D-gluconate + H+ + NADPH ⇌ 5-Dehydro-D-gluconate + NADP+ in the cytoplasm. 2,5-diketo-D-gluconate reductase (NADPH), encoded by WP_032424615.1.
- D-Galactarate → 5-Dehydro-4-deoxy-D-glucarate + H2O in the cytoplasm. galactarate dehydratase (EC 4.2.1.42), encoded by JH1_RS0108450 or WP_004181645.1 or JH1_RS0117575 or JH1_RS0116255.
- 5-Dehydro-4-deoxy-D-glucarate → 2-Hydroxy-3-oxopropanoate + Pyruvate in the cytoplasm. 5-dehydro-4-deoxyglucarate aldolase (EC 4.1.2.20), encoded by JH1_RS0108465.
- 2-Hydroxy-3-oxopropanoate + Pyruvate ⇌ 2-Dehydro-3-deoxy-D-glucarate in the cytoplasm. 2-dehydro-3-deoxyglucarate aldolase (EC 4.1.2.20), encoded by JH1_RS0108465.
- D-glucarate(2-) → 5-Dehydro-4-deoxy-D-glucarate + H2O in the cytoplasm. glucarate dehydratase (EC 4.2.1.40), encoded by JH1_RS0103755 or WP_002915223.1 or WP_004185436.1 or WP_004183244.1.
- D-glucarate(2-) → 2-Dehydro-3-deoxy-D-glucarate + H2O in the cytoplasm. D-glucarate hydro-lyase (EC 4.2.1.40), encoded by WP_002915223.1 or WP_004185436.1 or JH1_RS0103755 or WP_004183244.1.
- L-gulono-1,4-lactone + H2O ⇌ L-gulonate + H+ in the cytoplasm. L-Gulono-1,4-lactone lactonohydrolase, encoded by WP_002889433.1.

Genes: JH1_RS0108465, JH1_RS0117910, WP_032424615.1, JH1_RS0108450, WP_004181645.1, JH1_RS0117575, JH1_RS0116255, JH1_RS0103755, WP_002915223.1, WP_004185436.1, WP_004183244.1, WP_002889433.1

Subsystem: Ascorbate and aldarate metabolism